# Histidine metabolism - Bacillus sp. LM 4-2
KEGG pathway balm00340
Organism: Bacillus sp. LM 4-2 (Prokaryotes > Bacteria > Bacilli > Bacillus)
Genes are placed on KEGG's reference pathway by orthology. The organism may not use every step.
Class: Metabolism > Amino acid metabolism

[Histidine biosynthesis, PRPP => histidine (module M00026, complete in this genome)]
(1) 5-Phospho-alpha-D-ribose 1-diphosphate <=> 1-(5-Phospho-D-ribosyl)-ATP. 1-(5-Phospho-D-ribosyl)-ATP + Diphosphate <=> ATP + 5-Phospho-alpha-D-ribose 1-diphosphate (R01071, EC 2.4.2.17). Catalysed by ATP phosphoribosyltransferase: BsLM_3499; ATP phosphoribosyltransferase regulatory subunit: BsLM_3500.
(2) 1-(5-Phospho-D-ribosyl)-ATP => Phosphoribosyl-AMP. 1-(5-Phospho-D-ribosyl)-ATP + H2O <=> Phosphoribosyl-AMP + Diphosphate (R04035, EC 3.6.1.31). Catalysed by phosphoribosyl-AMP cyclohydrolase / phosphoribosyl-ATP pyrophosphohydrolase: BsLM_3493.
(3) Phosphoribosyl-AMP => 5-(5-Phospho-D-ribosylaminoformimino)-1-(5-phosphoribosyl)-imidazole-4-carboxamide. Phosphoribosyl-AMP + H2O <=> 5-(5-Phospho-D-ribosylaminoformimino)-1-(5-phosphoribosyl)-imidazole-4-carboxamide (R04037, EC 3.5.4.19). Catalysed by phosphoribosyl-AMP cyclohydrolase / phosphoribosyl-ATP pyrophosphohydrolase: BsLM_3493.
(4) 5-(5-Phospho-D-ribosylaminoformimino)-1-(5-phosphoribosyl)-imidazole-4-carboxamide <=> N-(5'-Phospho-D-1'-ribulosylformimino)-5-amino-1-(5''-phospho-D-ribosyl)-4-imidazolecarboxamide (R04640, EC 5.3.1.16). Catalysed by phosphoribosylformimino-5-aminoimidazole carboxamide ribotide isomerase: BsLM_3495.
(5) N-(5'-Phospho-D-1'-ribulosylformimino)-5-amino-1-(5''-phospho-D-ribosyl)-4-imidazolecarboxamide => D-erythro-1-(Imidazol-4-yl)glycerol 3-phosphate. N-(5'-Phospho-D-1'-ribulosylformimino)-5-amino-1-(5''-phospho-D-ribosyl)-4-imidazolecarboxamide + L-Glutamine <=> D-erythro-1-(Imidazol-4-yl)glycerol 3-phosphate + 1-(5'-Phosphoribosyl)-5-amino-4-imidazolecarboxamide + L-Glutamate (R04558, EC 4.3.2.10). Catalysed by imidazole glycerol-phosphate synthase subunit HisF: BsLM_3494; imidazole glycerol-phosphate synthase subunit HisH: BsLM_3496.
(6) D-erythro-1-(Imidazol-4-yl)glycerol 3-phosphate => 3-(Imidazol-4-yl)-2-oxopropyl phosphate. D-erythro-1-(Imidazol-4-yl)glycerol 3-phosphate <=> 3-(Imidazol-4-yl)-2-oxopropyl phosphate + H2O (R03457, EC 4.2.1.19). Catalysed by imidazoleglycerol-phosphate dehydratase: BsLM_3497.
(7) 3-(Imidazol-4-yl)-2-oxopropyl phosphate <=> L-Histidinol phosphate. L-Histidinol phosphate + 2-Oxoglutarate <=> 3-(Imidazol-4-yl)-2-oxopropyl phosphate + L-Glutamate (R03243, EC 2.6.1.9). Catalysed by histidinol-phosphate aminotransferase: BsLM_2205.
(8) L-Histidinol phosphate => L-Histidinol. L-Histidinol phosphate + H2O <=> L-Histidinol + Orthophosphate (R03013, EC 3.1.3.15). Catalysed by histidinol-phosphatase (PHP family): BsLM_2946.
(9) L-Histidinol => L-Histidinal. L-Histidinol + NAD+ <=> L-Histidinal + NADH + H+ (R03012, EC 1.1.1.23). Catalysed by histidinol dehydrogenase: BsLM_3498.
(10) L-Histidinal => L-Histidine. L-Histidinal + H2O + NAD+ <=> L-Histidine + NADH + H+ (R01163, EC 1.1.1.23). Catalysed by histidinol dehydrogenase: BsLM_3498.

[Histidine degradation, histidine => N-formiminoglutamate => glutamate (module M00045, complete in this genome)]
(1) L-Histidine => Urocanate. L-Histidine <=> Urocanate + Ammonia (R01168, EC 4.3.1.3). Catalysed by histidine ammonia-lyase: BsLM_3978, BsLM_2675.
(2) Urocanate => 4-Imidazolone-5-propanoate. 4-Imidazolone-5-propanoate <=> Urocanate + H2O (R02914, EC 4.2.1.49). Catalysed by urocanate hydratase: BsLM_3979.
(3) 4-Imidazolone-5-propanoate => N-Formimino-L-glutamate. 4-Imidazolone-5-propanoate + H2O <=> N-Formimino-L-glutamate (R02288, EC 3.5.2.7). Catalysed by imidazolonepropionase: BsLM_3980.
(4) N-Formimino-L-glutamate => N-Formyl-L-glutamate. Reaction R02286. No gene is listed for this step.
(5) N-Formyl-L-glutamate => L-Glutamate. Reaction R00525. No gene is listed for this step.
- Alternative to steps 4-5: N-Formimino-L-glutamate => L-Glutamate. N-Formimino-L-glutamate + H2O <=> L-Glutamate + Formamide (R02285, EC 3.5.3.8). Catalysed by formiminoglutamase: BsLM_3981.

[Further reactions]
- Imidazole-4-acetaldehyde => Imidazole-4-acetate. Imidazole-4-acetaldehyde + NAD+ + H2O <=> Imidazole-4-acetate + NADH + H+ (R04065, EC 1.2.1.3). Catalysed by aldehyde dehydrogenase (NAD+): BsLM_3830, BsLM_4030, BsLM_3922, BsLM_2053.
- N-Methylhistamine => Methylimidazole acetaldehyde. N-Methylhistamine + H2O + Oxygen <=> Methylimidazole acetaldehyde + Ammonia + Hydrogen peroxide (R04674, EC 1.4.3.4). Catalysed by monoamine oxidase: BsLM_2020.

[Modules complete in this genome]
- Histidine biosynthesis, PRPP => histidine (M00026)
- Histidine degradation, histidine => N-formiminoglutamate => glutamate (M00045)
